# Biosynthesis of secondary metabolites - Haematobacter massiliensis (part 1 of 3)
KEGG pathway hml01110
Organism: Haematobacter massiliensis (Prokaryotes > Bacteria > Alphaproteobacteria > Haematobacter)
Projected from a reference pathway through KEGG orthologs, so not all of it need apply to this organism.
Class: Pathway map

[Valine/isoleucine biosynthesis, pyruvate => valine / 2-oxobutanoate => isoleucine (module M00019, complete in this genome)]
Step 1: Pyruvate <=> (S)-2-Acetolactate. (S)-2-Acetolactate + CO2 <=> 2 Pyruvate (R00226, EC 2.2.1.6). Catalysed by acetolactate synthase I/II/III large subunit: HmaOT1_04465, HmaOT1_05640, HmaOT1_09035; acetolactate synthase I/III small subunit: ilvN (HmaOT1_05635).
Step 2: (S)-2-Acetolactate <=> 3-Hydroxy-3-methyl-2-oxobutanoic acid (R05071, EC 1.1.1.86). Catalysed by ketol-acid reductoisomerase: ilvC (HmaOT1_05710).
Step 3: 3-Hydroxy-3-methyl-2-oxobutanoic acid <=> (R)-2,3-Dihydroxy-3-methylbutanoate. (R)-2,3-Dihydroxy-3-methylbutanoate + NADP+ <=> 3-Hydroxy-3-methyl-2-oxobutanoic acid + NADPH + H+ (R04440, EC 1.1.1.86). Catalysed by ketol-acid reductoisomerase: ilvC.
- Alternative to steps 2-3: (S)-2-Acetolactate => (R)-2,3-Dihydroxy-3-methylbutanoate. (R)-2,3-Dihydroxy-3-methylbutanoate + NADP+ <=> (S)-2-Acetolactate + NADPH + H+ (R04439, EC 1.1.1.86). Catalysed by ketol-acid reductoisomerase: ilvC.
Step 4: (R)-2,3-Dihydroxy-3-methylbutanoate <=> 3-Methyl-2-oxobutanoic acid. (R)-2,3-Dihydroxy-3-methylbutanoate <=> 3-Methyl-2-oxobutanoic acid + H2O (R04441, EC 4.2.1.9). Catalysed by dihydroxy-acid dehydratase: HmaOT1_15505.
Step 5: 3-Methyl-2-oxobutanoic acid <=> L-Valine. L-Valine + 2-Oxoglutarate <=> 3-Methyl-2-oxobutanoic acid + L-Glutamate (R01214, EC 2.6.1.42). Catalysed by branched-chain amino acid aminotransferase: HmaOT1_05295, HmaOT1_12310.
Step 6: New starting compound: 2-Oxobutanoate <=> (S)-2-Aceto-2-hydroxybutanoate. Pyruvate + 2-Oxobutanoate <=> (S)-2-Aceto-2-hydroxybutanoate + CO2 (R08648, EC 2.2.1.6). Catalysed by acetolactate synthase I/II/III large subunit: HmaOT1_04465, HmaOT1_05640, HmaOT1_09035; acetolactate synthase I/III small subunit: ilvN.
Step 7: (S)-2-Aceto-2-hydroxybutanoate <=> (R)-3-Hydroxy-3-methyl-2-oxopentanoate (R05069, EC 1.1.1.86). Catalysed by ketol-acid reductoisomerase: ilvC.
Step 8: (R)-3-Hydroxy-3-methyl-2-oxopentanoate <=> (R)-2,3-Dihydroxy-3-methylpentanoate. (R)-2,3-Dihydroxy-3-methylpentanoate + NADP+ <=> (R)-3-Hydroxy-3-methyl-2-oxopentanoate + NADPH + H+ (R05068, EC 1.1.1.86). Catalysed by ketol-acid reductoisomerase: ilvC.
Step 9: (R)-2,3-Dihydroxy-3-methylpentanoate <=> (S)-3-Methyl-2-oxopentanoic acid. (R)-2,3-Dihydroxy-3-methylpentanoate <=> (S)-3-Methyl-2-oxopentanoic acid + H2O (R05070, EC 4.2.1.9). Catalysed by dihydroxy-acid dehydratase: HmaOT1_15505.
Step 10: (S)-3-Methyl-2-oxopentanoic acid <=> L-Isoleucine. L-Isoleucine + 2-Oxoglutarate <=> (S)-3-Methyl-2-oxopentanoic acid + L-Glutamate (R02199, EC 2.6.1.42). Catalysed by branched-chain amino acid aminotransferase: HmaOT1_05295, HmaOT1_12310.

[Shikimate pathway, phosphoenolpyruvate + erythrose-4P => chorismate (module M00022, complete in this genome)]
Step 1: Phosphoenolpyruvate + D-Erythrose 4-phosphate <=> 2-Dehydro-3-deoxy-D-arabino-heptonate 7-phosphate. Phosphoenolpyruvate + D-Erythrose 4-phosphate + H2O <=> 2-Dehydro-3-deoxy-D-arabino-heptonate 7-phosphate + Orthophosphate (R01826, EC 2.5.1.54). Catalysed by 3-deoxy-7-phosphoheptulonate synthase: HmaOT1_09110.
Step 2: 2-Dehydro-3-deoxy-D-arabino-heptonate 7-phosphate <=> 3-Dehydroquinate. 2-Dehydro-3-deoxy-D-arabino-heptonate 7-phosphate <=> 3-Dehydroquinate + Orthophosphate (R03083, EC 4.2.3.4). Catalysed by 3-dehydroquinate synthase: HmaOT1_09015.
Step 3: 3-Dehydroquinate <=> 3-Dehydroshikimate. 3-Dehydroquinate <=> 3-Dehydroshikimate + H2O (R03084, EC 4.2.1.10). Catalysed by 3-dehydroquinate dehydratase II: aroQ (HmaOT1_11415), HmaOT1_14060.
Step 4: 3-Dehydroshikimate <=> Shikimate. Shikimate + NADP+ <=> 3-Dehydroshikimate + NADPH + H+ (R02413, EC 1.1.1.25). Catalysed by shikimate dehydrogenase: HmaOT1_13760.
Step 5: Shikimate <=> Shikimate 3-phosphate. ATP + Shikimate <=> ADP + Shikimate 3-phosphate (R02412, EC 2.7.1.71). Catalysed by shikimate kinase: HmaOT1_09020.
Step 6: Shikimate 3-phosphate <=> 5-O-(1-Carboxyvinyl)-3-phosphoshikimate. Phosphoenolpyruvate + Shikimate 3-phosphate <=> Orthophosphate + 5-O-(1-Carboxyvinyl)-3-phosphoshikimate (R03460, EC 2.5.1.19). Catalysed by 3-phosphoshikimate 1-carboxyvinyltransferase: aroA (HmaOT1_04945).
Step 7: 5-O-(1-Carboxyvinyl)-3-phosphoshikimate <=> Chorismate. 5-O-(1-Carboxyvinyl)-3-phosphoshikimate <=> Chorismate + Orthophosphate (R01714, EC 4.2.3.5). Catalysed by chorismate synthase: HmaOT1_12250.

[Tryptophan biosynthesis, chorismate => tryptophan (module M00023, complete in this genome)]
Step 1: Chorismate <=> Anthranilate. Chorismate + Ammonia <=> Anthranilate + Pyruvate + H2O (R00985, EC 4.1.3.27). Catalysed by anthranilate synthase component I: HmaOT1_04110; anthranilate synthase component II: HmaOT1_08685. Alternatively: Chorismate + L-Glutamine <=> Anthranilate + Pyruvate + L-Glutamate (R00986, EC 4.1.3.27). Catalysed by anthranilate synthase component I: HmaOT1_04110; anthranilate synthase component II: HmaOT1_08685.
Step 2: Anthranilate <=> N-(5-Phospho-D-ribosyl)anthranilate. N-(5-Phospho-D-ribosyl)anthranilate + Diphosphate <=> Anthranilate + 5-Phospho-alpha-D-ribose 1-diphosphate (R01073, EC 2.4.2.18). Catalysed by anthranilate phosphoribosyltransferase: trpD (HmaOT1_08690).
Step 3: N-(5-Phospho-D-ribosyl)anthranilate <=> 1-(2-Carboxyphenylamino)-1-deoxy-D-ribulose 5-phosphate (R03509, EC 5.3.1.24). Catalysed by phosphoribosylanthranilate isomerase: HmaOT1_02840.
Step 4: 1-(2-Carboxyphenylamino)-1-deoxy-D-ribulose 5-phosphate <=> Indoleglycerol phosphate. 1-(2-Carboxyphenylamino)-1-deoxy-D-ribulose 5-phosphate <=> Indoleglycerol phosphate + CO2 + H2O (R03508, EC 4.1.1.48). Catalysed by indole-3-glycerol phosphate synthase: trpC (HmaOT1_07540).
Step 5: Indoleglycerol phosphate <=> L-Tryptophan. L-Serine + Indoleglycerol phosphate <=> L-Tryptophan + D-Glyceraldehyde 3-phosphate + H2O (R02722, EC 4.2.1.20). Catalysed by tryptophan synthase alpha chain: HmaOT1_03340; tryptophan synthase beta chain: trpB (HmaOT1_02850).

[Glyoxylate cycle (module M00012, complete in this genome)]
Step 1: Acetyl-CoA + Oxaloacetate <=> Citrate. Citrate + CoA <=> Acetyl-CoA + H2O + Oxaloacetate (R00351, EC 2.3.3.1). Catalysed by citrate synthase: gltA (HmaOT1_06015).
Step 2: Citrate <=> cis-Aconitate. Citrate <=> cis-Aconitate + H2O (R01325, EC 4.2.1.3). Catalysed by aconitate hydratase: acnA (HmaOT1_07685).
Step 3: cis-Aconitate <=> Isocitrate. Isocitrate <=> cis-Aconitate + H2O (R01900, EC 4.2.1.3). Catalysed by aconitate hydratase: acnA.
Step 4: Isocitrate <=> Glyoxylate. Isocitrate <=> Succinate + Glyoxylate (R00479, EC 4.1.3.1). Catalysed by isocitrate/methylisocitrate lyase: HmaOT1_12480.
Step 5: Acetyl-CoA + Glyoxylate <=> (S)-Malate. (S)-Malate + CoA <=> Acetyl-CoA + H2O + Glyoxylate (R00472, EC 2.3.3.9). Catalysed by malate synthase: aceB (HmaOT1_12485), HmaOT1_18135.
Step 6: (S)-Malate <=> Oxaloacetate. (S)-Malate + NAD+ <=> Oxaloacetate + NADH + H+ (R00342, EC 1.1.1.37). Catalysed by malate dehydrogenase: mdh (HmaOT1_03950).

[Leucine biosynthesis, 2-oxoisovalerate => 2-oxoisocaproate (module M00432, complete in this genome)]
Step 1: 3-Methyl-2-oxobutanoic acid + Acetyl-CoA <=> alpha-Isopropylmalate. alpha-Isopropylmalate + CoA <=> Acetyl-CoA + 3-Methyl-2-oxobutanoic acid + H2O (R01213, EC 2.3.3.13). Catalysed by 2-isopropylmalate synthase: HmaOT1_05115.
Step 2: alpha-Isopropylmalate <=> (2R,3S)-3-Isopropylmalate. alpha-Isopropylmalate <=> 2-Isopropylmaleate + H2O (R03968, EC 4.2.1.33). Catalysed by 3-isopropylmalate/(R)-2-methylmalate dehydratase large subunit: leuC (HmaOT1_12350); 3-isopropylmalate/(R)-2-methylmalate dehydratase small subunit: leuD (HmaOT1_12345). Then: (2R,3S)-3-Isopropylmalate <=> 2-Isopropylmaleate + H2O (R04001, EC 4.2.1.33). Catalysed by 3-isopropylmalate/(R)-2-methylmalate dehydratase large subunit: leuC; 3-isopropylmalate/(R)-2-methylmalate dehydratase small subunit: leuD.
Step 3: (2R,3S)-3-Isopropylmalate => 4-Methyl-2-oxopentanoate. (2R,3S)-3-Isopropylmalate + NAD+ <=> (2S)-2-Isopropyl-3-oxosuccinate + NADH + H+ (R04426, EC 1.1.1.85). Catalysed by 3-isopropylmalate dehydrogenase: leuB (HmaOT1_12335). Then: 4-Methyl-2-oxopentanoate + CO2 <=> (2S)-2-Isopropyl-3-oxosuccinate (R01652). Non-enzymatic.

[dTDP-L-Rha biosynthesis, Glc-1P => dTDP-L-Rha (module M00793, complete in this genome)]
Step 1: D-Glucose 1-phosphate <=> dTDP-glucose. dTTP + D-Glucose 1-phosphate <=> Diphosphate + dTDP-glucose (R02328, EC 2.7.7.24). Catalysed by glucose-1-phosphate thymidylyltransferase: rfbA (HmaOT1_13050).
Step 2: dTDP-glucose <=> dTDP-4-oxo-6-deoxy-D-glucose. dTDP-glucose <=> dTDP-4-oxo-6-deoxy-D-glucose + H2O (R06513, EC 4.2.1.46). Catalysed by dTDP-glucose 4,6-dehydratase: rfbB (HmaOT1_13040).
Step 3: dTDP-4-oxo-6-deoxy-D-glucose <=> dTDP-4-dehydro-beta-L-rhamnose (R06514, EC 5.1.3.13). Catalysed by dTDP-4-dehydrorhamnose 3,5-epimerase: rfbC (HmaOT1_13035).
Step 4: dTDP-4-dehydro-beta-L-rhamnose <=> dTDP-L-rhamnose. dTDP-L-rhamnose + NADP+ <=> dTDP-4-dehydro-beta-L-rhamnose + NADPH + H+ (R02777, EC 1.1.1.133). Catalysed by dTDP-4-dehydrorhamnose reductase: rfbD (HmaOT1_13045).

[Phenylalanine biosynthesis, chorismate => phenylpyruvate => phenylalanine (module M00024, complete in this genome)]
Step 1: Chorismate <=> Prephenate (R01715, EC 5.4.99.5). Catalysed by chorismate mutase: HmaOT1_06745.
Step 2: Prephenate <=> Phenylpyruvate. Prephenate <=> Phenylpyruvate + H2O + CO2 (R01373, EC 4.2.1.51). Catalysed by prephenate dehydratase: HmaOT1_12645.
Step 3: Phenylpyruvate <=> L-Phenylalanine. L-Phenylalanine + 2-Oxoglutarate <=> Phenylpyruvate + L-Glutamate (R00694, EC 2.6.1.1, 2.6.1.57, 2.6.1.9). Catalysed by aspartate aminotransferase: HmaOT1_09610, HmaOT1_16580; histidinol-phosphate aminotransferase: HmaOT1_09350, HmaOT1_11410, HmaOT1_16030; aromatic-amino-acid transaminase: HmaOT1_04425.

[Tyrosine biosynthesis, chorismate => arogenate => tyrosine (module M00040, complete in this genome)]
Step 1: Chorismate <=> Prephenate. Reaction R01715 (HmaOT1_06745), as in step 1 of module M00024.
Step 2: Prephenate <=> L-Arogenate. Oxaloacetate + L-Arogenate <=> L-Aspartate + Prephenate (R01731, EC 2.6.1.57). Catalysed by aromatic-amino-acid transaminase: HmaOT1_04425.
Step 3: L-Arogenate <=> L-Tyrosine. L-Arogenate + NAD+ <=> L-Tyrosine + CO2 + NADH + H+ (R00732, EC 1.3.1.43). Catalysed by cyclohexadieny/prephenate dehydrogenase: HmaOT1_11405.

[Cysteine biosynthesis, serine => cysteine (module M00021, complete in this genome)]
Step 1: L-Serine <=> O-Acetyl-L-serine. L-Serine + Acetyl-CoA <=> O-Acetyl-L-serine + CoA (R00586, EC 2.3.1.30). Catalysed by serine O-acetyltransferase: cysE (HmaOT1_07265).
Step 2: O-Acetyl-L-serine + Hydrogen sulfide <=> L-Cysteine. O-Acetyl-L-serine + Hydrogen sulfide <=> L-Cysteine + Acetate (R00897, EC 2.5.1.47). Catalysed by cysteine synthase: HmaOT1_08530, HmaOT1_15090.

[Photorespiration (module M00532, partly present)]
Step 1: D-Ribulose 1,5-bisphosphate <=> 2-Phosphoglycolate + 3-Phospho-D-glycerate. D-Ribulose 1,5-bisphosphate + Oxygen <=> 3-Phospho-D-glycerate + 2-Phosphoglycolate (R03140, EC 4.1.1.39). Catalysed by ribulose-bisphosphate carboxylase large chain: HmaOT1_10425; ribulose-bisphosphate carboxylase small chain: HmaOT1_10420.
Step 2: 2-Phosphoglycolate <=> Glycolate. 2-Phosphoglycolate + H2O <=> Glycolate + Orthophosphate (R01334, EC 3.1.3.18). Catalysed by phosphoglycolate phosphatase: HmaOT1_06180, gph (HmaOT1_10400), HmaOT1_10620, HmaOT1_11520.
Step 3: Glycolate + Oxygen <=> Glyoxylate + Hydrogen peroxide (R00475, EC 1.1.3.15). Catalysed by glycolate dehydrogenase FAD-linked subunit: HmaOT1_18130; glycolate dehydrogenase FAD-binding subunit: HmaOT1_18125; glycolate dehydrogenase iron-sulfur subunit: glcF (HmaOT1_18120).
Step 4: Hydrogen peroxide <=> Oxygen. 2 Hydrogen peroxide <=> Oxygen + 2 H2O (R00009, EC 1.11.1.6). Catalysed by catalase: HmaOT1_13565.
Step 5: From the product of step 3: Glyoxylate + L-Glutamate <=> 2-Oxoglutarate + Glycine. Glycine + 2-Oxoglutarate <=> Glyoxylate + L-Glutamate (R00372, EC 2.6.1.44). Catalysed by alanine-glyoxylate transaminase / serine-glyoxylate transaminase / serine-pyruvate transaminase: HmaOT1_09360.
- Alternative to step 5: Glyoxylate => Glycine. L-Alanine + Glyoxylate <=> Pyruvate + Glycine (R00369, EC 2.6.1.44). Catalysed by alanine-glyoxylate transaminase / serine-glyoxylate transaminase / serine-pyruvate transaminase: HmaOT1_09360.
Step 6: Glycine <=> L-Serine. 5,10-Methylenetetrahydrofolate + Glycine + H2O <=> Tetrahydrofolate + L-Serine (R00945, EC 2.1.2.1). Catalysed by glycine hydroxymethyltransferase: HmaOT1_09980.
Step 7: L-Serine + Glyoxylate <=> Hydroxypyruvate + Glycine (R00588, EC 2.6.1.45). Catalysed by alanine-glyoxylate transaminase / serine-glyoxylate transaminase / serine-pyruvate transaminase: HmaOT1_09360.
Step 8: Hydroxypyruvate <=> D-Glycerate. D-Glycerate + NAD+ <=> Hydroxypyruvate + NADH + H+ (R01388, EC 1.1.1.81). Catalysed by glyoxylate/hydroxypyruvate reductase: HmaOT1_05145, HmaOT1_13375. Alternatively: D-Glycerate + NADP+ <=> Hydroxypyruvate + NADPH + H+ (R01392, EC 1.1.1.79, 1.1.1.81). Catalysed by glyoxylate/hydroxypyruvate reductase: HmaOT1_05145, HmaOT1_13375.
Step 9: D-Glycerate <=> 3-Phospho-D-glycerate. Reaction R01514. No gene is listed for this step.
Step 10: From the product of step 7: Glycine <=> Ammonia. Glycine + Tetrahydrofolate + NAD+ <=> 5,10-Methylenetetrahydrofolate + Ammonia + CO2 + NADH + H+ (R01221, EC 1.4.1.27). Catalysed by glycine cleavage system P protein (glycine dehydrogenase): gcvP (HmaOT1_13060); dihydrolipoyl dehydrogenase: lpdA (HmaOT1_02910), lpdA (HmaOT1_03910), lpdA (HmaOT1_06810); glycine cleavage system T protein (aminomethyltransferase): gcvT (HmaOT1_13075); glycine cleavage system H protein: gcvH (HmaOT1_13070).

[Histidine biosynthesis, PRPP => histidine (module M00026, partly present)]
Step 1: 5-Phospho-alpha-D-ribose 1-diphosphate <=> 1-(5-Phospho-D-ribosyl)-ATP. 1-(5-Phospho-D-ribosyl)-ATP + Diphosphate <=> ATP + 5-Phospho-alpha-D-ribose 1-diphosphate (R01071, EC 2.4.2.17). Catalysed by ATP phosphoribosyltransferase: HmaOT1_12840; ATP phosphoribosyltransferase regulatory subunit: HmaOT1_12845.
Step 2: 1-(5-Phospho-D-ribosyl)-ATP <=> Phosphoribosyl-AMP. 1-(5-Phospho-D-ribosyl)-ATP + H2O <=> Phosphoribosyl-AMP + Diphosphate (R04035, EC 3.6.1.31). Catalysed by phosphoribosyl-ATP pyrophosphohydrolase: HmaOT1_06645.
Step 3: Phosphoribosyl-AMP <=> 5-(5-Phospho-D-ribosylaminoformimino)-1-(5-phosphoribosyl)-imidazole-4-carboxamide. Phosphoribosyl-AMP + H2O <=> 5-(5-Phospho-D-ribosylaminoformimino)-1-(5-phosphoribosyl)-imidazole-4-carboxamide (R04037, EC 3.5.4.19). Catalysed by phosphoribosyl-AMP cyclohydrolase: hisI (HmaOT1_08365).
Step 4: 5-(5-Phospho-D-ribosylaminoformimino)-1-(5-phosphoribosyl)-imidazole-4-carboxamide <=> N-(5'-Phospho-D-1'-ribulosylformimino)-5-amino-1-(5''-phospho-D-ribosyl)-4-imidazolecarboxamide (R04640, EC 5.3.1.16). Catalysed by phosphoribosylformimino-5-aminoimidazole carboxamide ribotide isomerase: hisA (HmaOT1_06660).
Step 5: N-(5'-Phospho-D-1'-ribulosylformimino)-5-amino-1-(5''-phospho-D-ribosyl)-4-imidazolecarboxamide <=> D-erythro-1-(Imidazol-4-yl)glycerol 3-phosphate. N-(5'-Phospho-D-1'-ribulosylformimino)-5-amino-1-(5''-phospho-D-ribosyl)-4-imidazolecarboxamide + L-Glutamine <=> D-erythro-1-(Imidazol-4-yl)glycerol 3-phosphate + 1-(5'-Phosphoribosyl)-5-amino-4-imidazolecarboxamide + L-Glutamate (R04558, EC 4.3.2.10). Catalysed by imidazole glycerol-phosphate synthase subunit HisF: hisF (HmaOT1_06650); imidazole glycerol-phosphate synthase subunit HisH: hisH (HmaOT1_06780).
Step 6: D-erythro-1-(Imidazol-4-yl)glycerol 3-phosphate <=> 3-(Imidazol-4-yl)-2-oxopropyl phosphate. D-erythro-1-(Imidazol-4-yl)glycerol 3-phosphate <=> 3-(Imidazol-4-yl)-2-oxopropyl phosphate + H2O (R03457, EC 4.2.1.19). Catalysed by imidazoleglycerol-phosphate dehydratase: hisB (HmaOT1_06775).
Step 7: 3-(Imidazol-4-yl)-2-oxopropyl phosphate <=> L-Histidinol phosphate. L-Histidinol phosphate + 2-Oxoglutarate <=> 3-(Imidazol-4-yl)-2-oxopropyl phosphate + L-Glutamate (R03243, EC 2.6.1.9). Catalysed by histidinol-phosphate aminotransferase: HmaOT1_09350, HmaOT1_11410, HmaOT1_16030.
Step 8: L-Histidinol phosphate <=> L-Histidinol. Reaction R03013. No gene is listed for this step.
Step 9: L-Histidinol <=> L-Histidinal. L-Histidinol + NAD+ <=> L-Histidinal + NADH + H+ (R03012, EC 1.1.1.23). Catalysed by histidinol dehydrogenase: hisD (HmaOT1_05075).
Step 10: L-Histidinal <=> L-Histidine. L-Histidinal + H2O + NAD+ <=> L-Histidine + NADH + H+ (R01163, EC 1.1.1.23). Catalysed by histidinol dehydrogenase: hisD.

[Heme biosynthesis, plants and bacteria, glutamate => heme (module M00121, partly present)]
Step 1: L-Glutamate <=> L-Glutamyl-tRNA(Glu). tRNA(Glu) + L-Glutamate + ATP <=> L-Glutamyl-tRNA(Glu) + Diphosphate + AMP (R05578, EC 6.1.1.17). Catalysed by glutamyl-tRNA synthetase: HmaOT1_06020, HmaOT1_11320.
Step 2: L-Glutamyl-tRNA(Glu) <=> (S)-4-Amino-5-oxopentanoate. Reaction R04109. No gene is listed for this step.
Step 3: (S)-4-Amino-5-oxopentanoate <=> 5-Aminolevulinate. 5-Aminolevulinate <=> (S)-4-Amino-5-oxopentanoate (R02272, EC 5.4.3.8). Catalysed by glutamate-1-semialdehyde 2,1-aminomutase: HmaOT1_02185.
Step 4: 5-Aminolevulinate <=> Porphobilinogen. 2 5-Aminolevulinate <=> Porphobilinogen + 2 H2O (R00036, EC 4.2.1.24). Catalysed by porphobilinogen synthase: hemB (HmaOT1_04090).
Step 5: Porphobilinogen <=> Hydroxymethylbilane. 4 Porphobilinogen + H2O <=> Hydroxymethylbilane + 4 Ammonia (R00084, EC 2.5.1.61). Catalysed by hydroxymethylbilane synthase: HmaOT1_16805.
Step 6: Hydroxymethylbilane <=> Uroporphyrinogen III. Hydroxymethylbilane <=> Uroporphyrinogen III + H2O (R03165, EC 4.2.1.75). Catalysed by uroporphyrinogen-III synthase: HmaOT1_12715.
Step 7: Uroporphyrinogen III <=> Coproporphyrinogen III. Uroporphyrinogen III <=> Coproporphyrinogen III + 4 CO2 (R03197, EC 4.1.1.37). Catalysed by uroporphyrinogen decarboxylase: HmaOT1_02860.
Step 8: Coproporphyrinogen III <=> Protoporphyrinogen IX. Coproporphyrinogen III + Oxygen <=> Protoporphyrinogen IX + 2 CO2 + 2 H2O (R03220, EC 1.3.3.3). Catalysed by coproporphyrinogen III oxidase: HmaOT1_01915.
Step 9: Protoporphyrinogen IX => Protoporphyrin. Protoporphyrinogen IX + 3 Acceptor <=> Protoporphyrin + 3 Reduced acceptor (R12605, EC 1.3.99.-). Catalysed by protoporphyrinogen IX oxidase: HmaOT1_12455, hemJ (HmaOT1_13770).
Step 10: Protoporphyrin <=> Heme. Protoporphyrin + Fe2+ <=> Heme + 2 H+ (R00310, EC 4.98.1.1). Catalysed by protoporphyrin/coproporphyrin ferrochelatase: HmaOT1_03115.

[C5 isoprenoid biosynthesis, non-mevalonate pathway (module M00096, partly present)]
Step 1: D-Glyceraldehyde 3-phosphate + Pyruvate <=> 1-Deoxy-D-xylulose 5-phosphate. Pyruvate + D-Glyceraldehyde 3-phosphate <=> 1-Deoxy-D-xylulose 5-phosphate + CO2 (R05636, EC 2.2.1.7). Catalysed by 1-deoxy-D-xylulose-5-phosphate synthase: dxs (HmaOT1_12285).
Step 2: 1-Deoxy-D-xylulose 5-phosphate <=> 2-C-Methyl-D-erythritol 4-phosphate. 2-C-Methyl-D-erythritol 4-phosphate + NADP+ <=> 1-Deoxy-D-xylulose 5-phosphate + NADPH + H+ (R05688, EC 1.1.1.267). Catalysed by 1-deoxy-D-xylulose-5-phosphate reductoisomerase: HmaOT1_06515.
Step 3: 2-C-Methyl-D-erythritol 4-phosphate <=> 4-(Cytidine 5'-diphospho)-2-C-methyl-D-erythritol. 2-C-Methyl-D-erythritol 4-phosphate + CTP <=> 4-(Cytidine 5'-diphospho)-2-C-methyl-D-erythritol + Diphosphate (R05633, EC 2.7.7.60). Catalysed by 2-C-methyl-D-erythritol 4-phosphate cytidylyltransferase / 2-C-methyl-D-erythritol 2,4-cyclodiphosphate synthase: HmaOT1_08335.
Step 4: 4-(Cytidine 5'-diphospho)-2-C-methyl-D-erythritol <=> 2-Phospho-4-(cytidine 5'-diphospho)-2-C-methyl-D-erythritol. 4-(Cytidine 5'-diphospho)-2-C-methyl-D-erythritol + ATP <=> 2-Phospho-4-(cytidine 5'-diphospho)-2-C-methyl-D-erythritol + ADP (R05634, EC 2.7.1.148). Catalysed by 4-diphosphocytidyl-2-C-methyl-D-erythritol kinase: HmaOT1_11695.
Step 5: 2-Phospho-4-(cytidine 5'-diphospho)-2-C-methyl-D-erythritol <=> 2-C-Methyl-D-erythritol 2,4-cyclodiphosphate. 2-Phospho-4-(cytidine 5'-diphospho)-2-C-methyl-D-erythritol <=> 2-C-Methyl-D-erythritol 2,4-cyclodiphosphate + CMP (R05637, EC 4.6.1.12). Catalysed by 2-C-methyl-D-erythritol 4-phosphate cytidylyltransferase / 2-C-methyl-D-erythritol 2,4-cyclodiphosphate synthase: HmaOT1_08335.
Step 6: 2-C-Methyl-D-erythritol 2,4-cyclodiphosphate <=> 1-Hydroxy-2-methyl-2-butenyl 4-diphosphate. 2-C-Methyl-D-erythritol 2,4-cyclodiphosphate + 2 Reduced ferredoxin <=> 1-Hydroxy-2-methyl-2-butenyl 4-diphosphate + H2O + 2 Oxidized ferredoxin (R08689, EC 1.17.7.1). Catalysed by (E)-4-hydroxy-3-methylbut-2-enyl-diphosphate synthase: HmaOT1_08925. Alternatively: 1-Hydroxy-2-methyl-2-butenyl 4-diphosphate + H2O + Oxidized flavodoxin <=> 2-C-Methyl-D-erythritol 2,4-cyclodiphosphate + Reduced flavodoxin (R10859, EC 1.17.7.3). Catalysed by (E)-4-hydroxy-3-methylbut-2-enyl-diphosphate synthase: HmaOT1_08925.
Step 7: 1-Hydroxy-2-methyl-2-butenyl 4-diphosphate <=> Isopentenyl diphosphate. 1-Hydroxy-2-methyl-2-butenyl 4-diphosphate + 2 Reduced ferredoxin + 2 H+ <=> Isopentenyl diphosphate + 2 Oxidized ferredoxin + H2O (R05884, EC 1.17.7.4). Catalysed by 4-hydroxy-3-methylbut-2-en-1-yl diphosphate reductase: HmaOT1_02300.
Step 8: Isopentenyl diphosphate <=> Dimethylallyl diphosphate. Reaction R01123. No gene is listed for this step.

[Lysine biosynthesis, DAP aminotransferase pathway, aspartate => lysine (module M00527, partly present)]
Step 1: L-Aspartate <=> 4-Phospho-L-aspartate. ATP + L-Aspartate <=> ADP + 4-Phospho-L-aspartate (R00480, EC 2.7.2.4). Catalysed by aspartate kinase: HmaOT1_05245.
Step 2: 4-Phospho-L-aspartate <=> L-Aspartate 4-semialdehyde. L-Aspartate 4-semialdehyde + Orthophosphate + NADP+ <=> 4-Phospho-L-aspartate + NADPH + H+ (R02291, EC 1.2.1.11). Catalysed by aspartate-semialdehyde dehydrogenase: HmaOT1_12615.
Step 3: L-Aspartate 4-semialdehyde <=> (2S,4S)-4-Hydroxy-2,3,4,5-tetrahydrodipicolinate. L-Aspartate 4-semialdehyde + Pyruvate <=> (2S,4S)-4-Hydroxy-2,3,4,5-tetrahydrodipicolinate + H2O (R10147, EC 4.3.3.7). Catalysed by 4-hydroxy-tetrahydrodipicolinate synthase: HmaOT1_04440, HmaOT1_14375.
Step 4: (2S,4S)-4-Hydroxy-2,3,4,5-tetrahydrodipicolinate <=> 2,3,4,5-Tetrahydrodipicolinate. 2,3,4,5-Tetrahydrodipicolinate + NAD+ + H2O <=> (2S,4S)-4-Hydroxy-2,3,4,5-tetrahydrodipicolinate + NADH + H+ (R04198, EC 1.17.1.8). Catalysed by 4-hydroxy-tetrahydrodipicolinate reductase: HmaOT1_10030. Alternatively: 2,3,4,5-Tetrahydrodipicolinate + NADP+ + H2O <=> (2S,4S)-4-Hydroxy-2,3,4,5-tetrahydrodipicolinate + NADPH + H+ (R04199, EC 1.17.1.8). Catalysed by 4-hydroxy-tetrahydrodipicolinate reductase: HmaOT1_10030.
Step 5: 2,3,4,5-Tetrahydrodipicolinate <=> LL-2,6-Diaminoheptanedioate. Reaction R07613. No gene is listed for this step.
Step 6: LL-2,6-Diaminoheptanedioate <=> meso-2,6-Diaminoheptanedioate (R02735, EC 5.1.1.7). Catalysed by diaminopimelate epimerase: HmaOT1_12060.
Step 7: meso-2,6-Diaminoheptanedioate <=> L-Lysine. meso-2,6-Diaminoheptanedioate <=> L-Lysine + CO2 (R00451, EC 4.1.1.20). Catalysed by diaminopimelate decarboxylase: lysA (HmaOT1_03775).

[Siroheme biosynthesis, glutamyl-tRNA => siroheme (module M00846, partly present)]
Step 1: L-Glutamyl-tRNA(Glu) <=> (S)-4-Amino-5-oxopentanoate. Reaction R04109. No gene is listed for this step.
Step 2: (S)-4-Amino-5-oxopentanoate <=> 5-Aminolevulinate. Reaction R02272 (HmaOT1_02185), as in step 3 of module M00121.
Step 3: 5-Aminolevulinate <=> Porphobilinogen. Reaction R00036 (hemB), as in step 4 of module M00121.
Step 4: Porphobilinogen <=> Hydroxymethylbilane. Reaction R00084 (HmaOT1_16805), as in step 5 of module M00121.
Step 5: Hydroxymethylbilane <=> Uroporphyrinogen III. Reaction R03165 (HmaOT1_12715), as in step 6 of module M00121.
Step 6: Uroporphyrinogen III <=> Precorrin 2. 2 S-Adenosyl-L-methionine + Uroporphyrinogen III <=> 2 S-Adenosyl-L-homocysteine + Precorrin 2 (R03194, EC 2.1.1.107). Catalysed by uroporphyrin-III C-methyltransferase / precorrin-2 dehydrogenase / sirohydrochlorin ferrochelatase: cobA (HmaOT1_02170), cobA (HmaOT1_19005); uroporphyrin-III C-methyltransferase: cobA (HmaOT1_14705).
Step 7: Precorrin 2 <=> Sirohydrochlorin. Precorrin 2 + NAD+ <=> Sirohydrochlorin + NADH + H+ (R03947, EC 1.3.1.76). Catalysed by uroporphyrin-III C-methyltransferase / precorrin-2 dehydrogenase / sirohydrochlorin ferrochelatase: cobA.
Step 8: Sirohydrochlorin <=> Siroheme. Siroheme + 2 H+ <=> Fe2+ + Sirohydrochlorin (R02864, EC 4.99.1.4). Catalysed by uroporphyrin-III C-methyltransferase / precorrin-2 dehydrogenase / sirohydrochlorin ferrochelatase: cobA.

[Riboflavin biosynthesis, plants and bacteria, GTP => riboflavin/FMN/FAD (module M00125, partly present)]
Step 1: GTP <=> 2,5-Diamino-6-(5-phospho-D-ribosylamino)pyrimidin-4(3H)-one. GTP + 4 H2O <=> Formate + 2,5-Diamino-6-(5-phospho-D-ribosylamino)pyrimidin-4(3H)-one + 2 Orthophosphate (R00425, EC 3.5.4.25). Catalysed by GTP cyclohydrolase II: ribA (HmaOT1_01830); 3,4-dihydroxy 2-butanone 4-phosphate synthase / GTP cyclohydrolase II: ribB (HmaOT1_08765).
Step 2: 2,5-Diamino-6-(5-phospho-D-ribosylamino)pyrimidin-4(3H)-one <=> 5-Amino-6-(5'-phosphoribosylamino)uracil. 2,5-Diamino-6-(5-phospho-D-ribosylamino)pyrimidin-4(3H)-one + H2O <=> 5-Amino-6-(5'-phosphoribosylamino)uracil + Ammonia (R03459, EC 3.5.4.26). Catalysed by diaminohydroxyphosphoribosylaminopyrimidine deaminase / 5-amino-6-(5-phosphoribosylamino)uracil reductase: ribD (HmaOT1_08775).
